One subsystem of SRR9222461.asm1 (Gibbons-Lab/2021_microbiome_course_data), a genome-scale metabolic model of an organism or community that the file does not name: 94 reactions and 18 genes.
The model file names no subsystems; reactions are grouped by the subsystem or pathway that their identifiers have in BiGG, VMH, KEGG or MetaCyc, so a group may be only a fragment of its pathway.

1. 2-acyl-glycerophospho-ethanolamine acyltransferase (n-C12:0)
   2-Acyl-sn-glycero-3-phosphoethanolamine (n-C12:0) + ATP + Dodecanoate (n-C12:0) -> AMP + Phosphatidylethanolamine (didodecanoyl, n-C12:0) + Diphosphate  (cytosol)
   Genes: k141_112_21 or k141_91_49

2. 2-acyl-glycerophospho-ethanolamine acyltransferase (n-C14:0)
   2-Acyl-sn-glycero-3-phosphoethanolamine (n-C14:0) + ATP + Tetradecanoate (n-C14:0) -> AMP + Phosphatidylethanolamine (ditetradecanoyl, n-C14:0) + Diphosphate  (cytosol)
   Genes: k141_112_21 or k141_91_49

3. 2-acyl-glycerophospho-ethanolamine acyltransferase (n-C16:0), EC 2.3.1.40
   2-Acyl-sn-glycero-3-phosphoethanolamine (n-C16:0) + ATP + Hexadecanoate (n-C16:0) -> AMP + Phosphatidylethanolamine (dihexadecanoyl, n-C16:0) + Diphosphate  (cytosol)
   Genes: k141_112_21 or k141_91_49

4. 2-acyl-glycerophospho-ethanolamine acyltransferase (n-C18:0), EC 2.3.1.40
   2-Acyl-sn-glycero-3-phosphoethanolamine (n-C18:0) + ATP + Octadecanoate (n-C18:0) -> AMP + Phosphatidylethanolamine (dioctadecanoyl, n-C18:0) + Diphosphate  (cytosol)
   Genes: k141_112_21 or k141_91_49

5. 2-acyl-glycerophospho-ethanolamine acyltransferase (n-C18:1)
   2-Acyl-sn-glycero-3-phosphoethanolamine (n-C18:1) + ATP + Octadecenoate (n-C18:1) -> AMP + Phosphatidylethanolamine (dioctadec-11-enoyl, n-C18:1) + Diphosphate  (cytosol)
   Genes: k141_112_21 or k141_91_49

6. 2-acyl-glycerophospho-glycerol acyltransferase (n-C12:0)
   2-Acyl-sn-glycero-3-phosphoglycerol (n-C12:0) + ATP + Dodecanoate (n-C12:0) -> AMP + Phosphatidylglycerol (didodecanoyl, n-C12:0) + Diphosphate  (cytosol)
   Genes: k141_112_21 or k141_91_49

7. 2-acyl-glycerophospho-glycerol acyltransferase (n-C14:0)
   2-Acyl-sn-glycero-3-phosphoglycerol (n-C14:0) + ATP + Tetradecanoate (n-C14:0) -> AMP + Phosphatidylglycerol (ditetradecanoyl, n-C14:0) + Diphosphate  (cytosol)
   Genes: k141_112_21 or k141_91_49

8. 2-acyl-glycerophospho-glycerol acyltransferase (n-C16:0)
   2-Acyl-sn-glycero-3-phosphoglycerol (n-C16:0) + ATP + Hexadecanoate (n-C16:0) -> AMP + Phosphatidylglycerol (dihexadecanoyl, n-C16:0) + Diphosphate  (cytosol)
   Genes: k141_112_21 or k141_91_49

9. Cardiolipin synthase (n-C16:0)
   2 Phosphatidylglycerol (dihexadecanoyl, n-C16:0) <-> Cardiolipin (tetrahexadecanoyl, n-C16:0) + Glycerol  (cytosol)
   Genes: k141_129_35 or k141_148_86

10. CLS
   CDP-1,2-dihexadecanoylglycerol + Phosphatidylglycerol (dihexadecanoyl, n-C16:0) <-> Cardiolipin (tetrahexadecanoyl, n-C16:0) + CMP + H+  (cytosol)

11. 2-acyl-glycerophospho-glycerol acyltransferase (n-C18:0)
   2-Acyl-sn-glycero-3-phosphoglycerol (n-C18:0) + ATP + Octadecanoate (n-C18:0) -> AMP + Phosphatidylglycerol (dioctadecanoyl, n-C18:0) + Diphosphate  (cytosol)
   Genes: k141_112_21 or k141_91_49

12. 2-acyl-glycerophospho-glycerol acyltransferase (n-C18:1)
   2-Acyl-sn-glycero-3-phosphoglycerol (n-C18:1) + ATP + Octadecenoate (n-C18:1) -> AMP + Phosphatidylglycerol (dioctadec-11-enoyl, n-C18:1) + Diphosphate  (cytosol)
   Genes: k141_112_21 or k141_91_49

13. Acyl-(acyl carrier protein):phosphate acyltransferase (C12:0)
   Dodecanoyl-ACP (n-C12:0ACP) + H+ + Phosphate -> Acyl carrier protein + Dodecanoly-phosphate (n-C12:0)  (cytosol)
   Genes: k141_32_51 or (k141_106_48 and k141_32_51)

14. Acyl-phosphate:glycerol-3-phosphate acyltransferase (C12:0)
   Dodecanoly-phosphate (n-C12:0) + Glycerol 3-phosphate -> 1-dodecanoyl-sn-glycerol 3-phosphate + H+ + Phosphate  (cytosol)
   Genes: k141_80_26

15. 1-tetradecanoyl-sn-glycerol 3-phosphate O-acyltransferase (n-C12:0), EC 2.3.1.51
   1-dodecanoyl-sn-glycerol 3-phosphate + Dodecanoyl-ACP (n-C12:0ACP) -> Acyl carrier protein + 1,2-didodecanoyl-sn-glycerol 3-phosphate  (cytosol)
   Genes: k141_49_16 or k141_59_36

16. CDP-diacylglycerol synthetase (n-C12:0), EC 2.7.7.41
   CTP + H+ + 1,2-didodecanoyl-sn-glycerol 3-phosphate -> CDP-1,2-didodecanoylglycerol + Diphosphate  (cytosol)
   Genes: k141_22_35 or k141_31_30

17. Phosphatidylglycerol synthase (n-C12:0), EC 2.7.8.5
   CDP-1,2-didodecanoylglycerol + Glycerol 3-phosphate -> CMP + H+ + Phosphatidylglycerophosphate (didodecanoyl, n-C12:0)  (cytosol)
   Genes: k141_130_62

18. Acyl-(acyl carrier protein):phosphate acyltransferase (C14:1)
   H+ + Phosphate + Cis-tetradec-7-enoyl-[acyl-carrier protein] (n-C14:1) -> Acyl carrier protein + Tetradecanoyl-phosphate (n-C14:1)  (cytosol)
   Genes: k141_32_51 or (k141_106_48 and k141_32_51)

19. Acyl-phosphate:glycerol-3-phosphate acyltransferase (C14:1)
   Glycerol 3-phosphate + Tetradecanoyl-phosphate (n-C14:1) -> 1-tetradec-7-enoyl-sn-glycerol 3-phosphate + H+ + Phosphate  (cytosol)
   Genes: k141_80_26

20. 1-tetradec-7-enoyl-sn-glycerol 3-phosphate O-acyltransferase (n-C14:1), EC 2.3.1.51
   1-tetradec-7-enoyl-sn-glycerol 3-phosphate + Cis-tetradec-7-enoyl-[acyl-carrier protein] (n-C14:1) -> Acyl carrier protein + 1,2-ditetradec-7-enoyl-sn-glycerol 3-phosphate  (cytosol)
   Genes: k141_49_16

21. CDP-diacylglycerol synthetase (n-C14:1), EC 2.7.7.41
   CTP + H+ + 1,2-ditetradec-7-enoyl-sn-glycerol 3-phosphate -> CDP-1,2-ditetradec-7-enoylglycerol + Diphosphate  (cytosol)
   Genes: k141_22_35

22. Phosphatidylglycerol synthase (n-C14:1)
   CDP-1,2-ditetradec-7-enoylglycerol + Glycerol 3-phosphate -> CMP + H+ + Phosphatidylglycerophosphate (ditetradec-7-enoyl, n-C14:1)  (cytosol)
   Genes: k141_130_62

23. Acyl-(acyl carrier protein):phosphate acyltransferase (C16:1)
   H+ + Cis-hexadec-9-enoyl-[acyl-carrier protein] (n-C16:1) + Phosphate -> Acyl carrier protein + Hexadecanoyl-phosphate (n-C16:1)  (cytosol)
   Genes: k141_32_51 or (k141_106_48 and k141_32_51)

24. Acyl-phosphate:glycerol-3-phosphate acyltransferase (C16:1)
   Glycerol 3-phosphate + Hexadecanoyl-phosphate (n-C16:1) -> 1-hexadec-9-enoyl-sn-glycerol 3-phosphate + H+ + Phosphate  (cytosol)
   Genes: k141_80_26

25. 1-hexadec-7-enoyl-sn-glycerol 3-phosphate O-acyltransferase (n-C16:1), EC 2.3.1.51
   1-hexadec-9-enoyl-sn-glycerol 3-phosphate + Cis-hexadec-9-enoyl-[acyl-carrier protein] (n-C16:1) -> Acyl carrier protein + 1,2-dihexadec-9-enoyl-sn-glycerol 3-phosphate  (cytosol)
   Genes: k141_49_16 or k141_59_36

26. CDP-diacylglycerol synthetase (n-C16:1), EC 2.7.7.41
   CTP + H+ + 1,2-dihexadec-9-enoyl-sn-glycerol 3-phosphate -> CDP-1,2-dihexadec-9-enoylglycerol + Diphosphate  (cytosol)
   Genes: k141_22_35 or k141_31_30

27. Phosphatidylglycerol synthase (n-C16:1), EC 2.7.8.5
   CDP-1,2-dihexadec-9-enoylglycerol + Glycerol 3-phosphate -> CMP + H+ + Phosphatidylglycerophosphate (dihexadec-9-enoyl, n-C16:1)  (cytosol)
   Genes: k141_130_62

28. Diacylglycerol kinase (n-C14:0)
   1,2-Diacyl-sn-glycerol (ditetradecanoyl, n-C14:0) + ATP -> ADP + H+ + 1,2-ditetradecanoyl-sn-glycerol 3-phosphate  (cytosol)

29. CDP-diacylglycerol synthetase (n-C14:0), EC 2.7.7.41
   CTP + H+ + 1,2-ditetradecanoyl-sn-glycerol 3-phosphate -> CDP-1,2-ditetradecanoylglycerol + Diphosphate  (cytosol)
   Genes: k141_22_35 or k141_31_30

30. Phosphatidylglycerol synthase (n-C14:0)
   CDP-1,2-ditetradecanoylglycerol + Glycerol 3-phosphate -> CMP + H+ + Phosphatidylglycerophosphate (ditetradecanoyl, n-C14:0)  (cytosol)
   Genes: k141_130_62

31. Diacylglycerol kinase (n-C16:0), EC 2.7.1.107
   1,2-Diacyl-sn-glycerol (dihexadecanoyl, n-C16:0) + ATP -> ADP + H+ + 1,2-dihexadecanoyl-sn-glycerol 3-phosphate  (cytosol)

32. CDP-diacylglycerol synthetase (n-C16:0), EC 2.7.7.41
   CTP + H+ + 1,2-dihexadecanoyl-sn-glycerol 3-phosphate -> CDP-1,2-dihexadecanoylglycerol + Diphosphate  (cytosol)
   Genes: k141_22_35 or k141_31_30

33. Phosphatidylglycerol synthase (n-C16:0), EC 2.7.8.5
   CDP-1,2-dihexadecanoylglycerol + Glycerol 3-phosphate -> CMP + H+ + Phosphatidylglycerophosphate (dihexadecanoyl, n-C16:0)  (cytosol)
   Genes: k141_130_62

34. Phosphatidylglycerol phosphate phosphatase (n-C16:0), EC 3.1.3.27
   H2O + Phosphatidylglycerophosphate (dihexadecanoyl, n-C16:0) -> Phosphatidylglycerol (dihexadecanoyl, n-C16:0) + Phosphate  (cytosol)
   Genes: k141_58_18

35. Diacylglycerol kinase (n-C18:0)
   1,2-Diacyl-sn-glycerol (dioctadecanoyl, n-C18:0) + ATP -> ADP + H+ + 1,2-dioctadecanoyl-sn-glycerol 3-phosphate  (cytosol)

36. CDP-diacylglycerol synthetase (n-C18:0), EC 2.7.7.41
   CTP + H+ + 1,2-dioctadecanoyl-sn-glycerol 3-phosphate -> CDP-1,2-dioctadecanoylglycerol + Diphosphate  (cytosol)
   Genes: k141_22_35 or k141_31_30

37. Phosphatidylglycerol synthase (n-C18:0), EC 2.7.8.5
   CDP-1,2-dioctadecanoylglycerol + Glycerol 3-phosphate -> CMP + H+ + Phosphatidylglycerophosphate (dioctadecanoyl, n-C18:0)  (cytosol)
   Genes: k141_130_62

38. Diacylglycerol kinase (n-C18:1)
   1,2-Diacyl-sn-glycerol (dioctadec-11-enoyl, n-C18:1) + ATP -> ADP + H+ + 1,2-dioctadec-11-enoyl-sn-glycerol 3-phosphate  (cytosol)

39. CDP-diacylglycerol synthetase (n-C18:1), EC 2.7.7.41
   CTP + H+ + 1,2-dioctadec-11-enoyl-sn-glycerol 3-phosphate -> CDP-1,2-dioctadec-11-enoylglycerol + Diphosphate  (cytosol)
   Genes: k141_22_35 or k141_31_30

40. Phosphatidylglycerol synthase (n-C18:1), EC 2.7.8.5
   CDP-1,2-dioctadec-11-enoylglycerol + Glycerol 3-phosphate -> CMP + H+ + Phosphatidylglycerophosphate (dioctadec-11-enoyl, n-C18:1)  (cytosol)
   Genes: k141_130_62

41. Glycerol 3 phosphate dehydrogenase  NAD, EC 1.1.1.8, 1.1.1.94
   Dihydroxyacetone phosphate + H+ + NADH <-> Glycerol 3-phosphate + NAD+  (cytosol)
   Genes: k141_24_38 or k141_80_63

42. Glycerol-3-phosphate acyltransferase (C12:0), EC 2.3.1.15
   Dodecanoyl-ACP (n-C12:0ACP) + Glycerol 3-phosphate -> 1-dodecanoyl-sn-glycerol 3-phosphate + Acyl carrier protein  (cytosol)
   Genes: k141_106_48 or k141_32_51

43. Glycerol-3-phosphate acyltransferase (C14:1), EC 2.3.1.15
   Glycerol 3-phosphate + Cis-tetradec-7-enoyl-[acyl-carrier protein] (n-C14:1) -> 1-tetradec-7-enoyl-sn-glycerol 3-phosphate + Acyl carrier protein  (cytosol)
   Genes: k141_106_48

44. Glycerol-3-phosphate acyltransferase (C16:1), EC 2.3.1.15
   Glycerol 3-phosphate + Cis-hexadec-9-enoyl-[acyl-carrier protein] (n-C16:1) -> 1-hexadec-9-enoyl-sn-glycerol 3-phosphate + Acyl carrier protein  (cytosol)
   Genes: k141_106_48 or k141_32_51

45. Glycerophosphodiester phosphodiesterase (Glycerophosphocholine), EC 3.1.4.2, 3.1.4.46
   Sn-Glycero-3-phosphocholine + H2O -> Choline + Glycerol 3-phosphate + H+  (cytosol)
   Genes: k141_106_38

46. Glycerophosphodiester phosphodiesterase (Glycerophosphoethanolamine), EC 3.1.4.2, 3.1.4.46
   Sn-Glycero-3-phosphoethanolamine + H2O -> Ethanolamine + Glycerol 3-phosphate + H+  (cytosol)
   Genes: k141_106_38

47. Glycerophosphodiester phosphodiesterase (Glycerophosphoserine), EC 3.1.4.46
   Glycerophosphoserine + H2O -> Glycerol 3-phosphate + H+ + L-Serine  (cytosol)
   Genes: k141_106_38

48. Glycerophosphodiester phosphodiesterase (Glycerophosphoinositol), EC 3.1.4.44
   Sn-Glycero-3-phospho-1-inositol + H2O -> Glycerol 3-phosphate + H+ + Myo-Inositol  (cytosol)
   Genes: k141_106_38

49. Lysophospholipase L2 (2-acylglycerophosphotidate, n-C14:1), EC 3.1.1.5
   2-tetradec-7-enoyl-sn-glycerol 3-phosphate + H2O -> Glycerol 3-phosphate + 2 H+ + Tetradecenoate (n-C14:1)  (cytosol)

50. 2-acyl-glycerophospho-ethanolamine acyltransferase (n-C14:1)
   2-Acyl-sn-glycero-3-phosphoethanolamine (n-C14:1) + ATP + Tetradecenoate (n-C14:1) -> AMP + Phosphatidylethanolamine (ditetradec-7-enoyl, n-C14:1) + Diphosphate  (cytosol)
   Genes: k141_112_21 or k141_91_49

51. 2-acyl-glycerophospho-glycerol acyltransferase (n-C14:1)
   2-Acyl-sn-glycero-3-phosphoglycerol (n-C14:1) + ATP + Tetradecenoate (n-C14:1) -> AMP + Phosphatidylglycerol (ditetradec-7-enoyl, n-C14:1) + Diphosphate  (cytosol)
   Genes: k141_112_21 or k141_91_49

52. Lysophospholipase L2 (2-acylglycerophosphotidate, n-C16:1)
   2-hexadec-9-enoyl-sn-glycerol 3-phosphate + H2O -> Glycerol 3-phosphate + 2 H+ + Hexadecenoate (n-C16:1)  (cytosol)

53. 2-acyl-glycerophospho-ethanolamine acyltransferase (n-C16:1)
   2-Acyl-sn-glycero-3-phosphoethanolamine (n-C16:1) + ATP + Hexadecenoate (n-C16:1) -> AMP + Phosphatidylethanolamine (dihexadec-9enoyl, n-C16:1) + Diphosphate  (cytosol)
   Genes: k141_112_21 or k141_91_49

54. 2-acyl-glycerophospho-glycerol acyltransferase (n-C16:1)
   2-Acyl-sn-glycero-3-phosphoglycerol (n-C16:1) + ATP + Hexadecenoate (n-C16:1) -> AMP + Phosphatidylglycerol (dihexadec-9-enoyl, n-C16:1) + Diphosphate  (cytosol)
   Genes: k141_112_21 or k141_91_49

55. Lysophospholipase L2 (2-acylglycerophosphoglycerol, n-C14:1)
   2-Acyl-sn-glycero-3-phosphoglycerol (n-C14:1) + H2O -> Glycerophosphoglycerol + H+ + Tetradecenoate (n-C14:1)  (cytosol)

56. Glycerophosphodiester phosphodiesterase (Glycerophosphoglycerol), EC 3.1.4.46
   Glycerophosphoglycerol + H2O -> Glycerol 3-phosphate + Glycerol + H+  (cytosol)
   Genes: k141_106_38

57. Lysophospholipase L2 (2-acylglycerophosphoglycerol, n-C16:1)
   2-Acyl-sn-glycero-3-phosphoglycerol (n-C16:1) + H2O -> Glycerophosphoglycerol + H+ + Hexadecenoate (n-C16:1)  (cytosol)

58. Phosphatidylglycerol phosphate phosphatase (periplasm, n-C14:0), EC 3.1.3.27
   H2O + Phosphatidylglycerophosphate (didodecanoyl, n-C12:0) -> Phosphatidylglycerol (didodecanoyl, n-C12:0) + Phosphate  (periplasm)

59. Phospholipase A1 (phosphatidylglycerol, n-C12:0) (periplasm)
   H2O + Phosphatidylglycerol (didodecanoyl, n-C12:0) -> 2-Acyl-sn-glycero-3-phosphoglycerol (n-C12:0) + Dodecanoate (n-C12:0) + H+  (periplasm)

60. Phospholipase A2 (phosphatidylglycerol, n-C12:0) (periplasm)
   H2O + Phosphatidylglycerol (didodecanoyl, n-C12:0) -> 1-Acyl-sn-glycero-3-phosphoglycerol (n-C12:0) + Dodecanoate (n-C12:0) + H+  (periplasm)

61. Lysophospholipase L1 (2-acylglycerophosphoglycerol, n-C12:0) (periplasm)
   1-Acyl-sn-glycero-3-phosphoglycerol (n-C12:0) + H2O -> Dodecanoate (n-C12:0) + Glycerophosphoglycerol + H+  (periplasm)

62. Phosphatidylglycerol phosphate phosphatase (periplasm, n-C14:0)
   H2O + Phosphatidylglycerophosphate (ditetradecanoyl, n-C14:0) -> Phosphatidylglycerol (ditetradecanoyl, n-C14:0) + Phosphate  (periplasm)

63. Cardiolipin synthase (periplasmic, n-C14:0)
   2 Phosphatidylglycerol (ditetradecanoyl, n-C14:0) <-> Cardiolipin (tetratetradecanoyl, n-C14:0) + Glycerol  (periplasm)
   Genes: k141_107_2 or k141_129_34 or k141_129_35 or k141_148_86

64. Cardiolipin hydrolase (periplasm, n-C14:0)
   Cardiolipin (tetratetradecanoyl, n-C14:0) + H2O -> H+ + 1,2-ditetradecanoyl-sn-glycerol 3-phosphate + Phosphatidylglycerol (ditetradecanoyl, n-C14:0)  (periplasm)

65. Phosphatidate phosphatase (periplasmic, n-C14:0)
   H2O + 1,2-ditetradecanoyl-sn-glycerol 3-phosphate -> 1,2-Diacyl-sn-glycerol (ditetradecanoyl, n-C14:0) + Phosphate  (periplasm)

66. Phospholipase A1 (phosphatidylglycerol, n-C14:0) (periplasm)
   H2O + Phosphatidylglycerol (ditetradecanoyl, n-C14:0) -> 2-Acyl-sn-glycero-3-phosphoglycerol (n-C14:0) + H+ + Tetradecanoate (n-C14:0)  (periplasm)

67. Cardiolipin synthase (periplasmic, n-C16:0)
   2 Phosphatidylglycerol (dihexadecanoyl, n-C16:0) <-> Cardiolipin (tetrahexadecanoyl, n-C16:0) + Glycerol  (periplasm)
   Genes: k141_107_2 or k141_129_34 or k141_129_35 or k141_148_86

68. Cardiolipin hydrolase (periplasm, n-C16:0)
   Cardiolipin (tetrahexadecanoyl, n-C16:0) + H2O -> H+ + 1,2-dihexadecanoyl-sn-glycerol 3-phosphate + Phosphatidylglycerol (dihexadecanoyl, n-C16:0)  (periplasm)

69. Phosphatidate phosphatase (periplasmic, n-C16:0), EC 3.1.3.4
   H2O + 1,2-dihexadecanoyl-sn-glycerol 3-phosphate -> 1,2-Diacyl-sn-glycerol (dihexadecanoyl, n-C16:0) + Phosphate  (periplasm)

70. Phospholipase A1 (phosphatidylglycerol, n-C16:0) (periplasm)
   H2O + Phosphatidylglycerol (dihexadecanoyl, n-C16:0) -> 2-Acyl-sn-glycero-3-phosphoglycerol (n-C16:0) + H+ + Hexadecanoate (n-C16:0)  (periplasm)

71. Cardiolipin synthase (periplasmic, n-C18:0)
   2 Phosphatidylglycerol (dioctadecanoyl, n-C18:0) <-> Cardiolipin (tetraoctadecanoyl, n-C18:0) + Glycerol  (periplasm)
   Genes: k141_107_2 or k141_129_34 or k141_129_35 or k141_148_86

72. Cardiolipin hydrolase (periplasm, n-C18:0)
   Cardiolipin (tetraoctadecanoyl, n-C18:0) + H2O -> H+ + 1,2-dioctadecanoyl-sn-glycerol 3-phosphate + Phosphatidylglycerol (dioctadecanoyl, n-C18:0)  (periplasm)

73. Phosphatidate phosphatase (periplasmic, n-C18:0)
   H2O + 1,2-dioctadecanoyl-sn-glycerol 3-phosphate -> 1,2-Diacyl-sn-glycerol (dioctadecanoyl, n-C18:0) + Phosphate  (periplasm)

74. Phospholipase A1 (phosphatidylglycerol, n-C18:0) (periplasm)
   H2O + Phosphatidylglycerol (dioctadecanoyl, n-C18:0) -> 2-Acyl-sn-glycero-3-phosphoglycerol (n-C18:0) + H+ + Octadecanoate (n-C18:0)  (periplasm)

75. Cardiolipin synthase (periplasmic, n-C18:1)
   2 Phosphatidylglycerol (dioctadec-11-enoyl, n-C18:1) <-> Cardiolipin (tetraoctadec-11-enoyl, n-C18:1) + Glycerol  (periplasm)
   Genes: k141_107_2 or k141_129_34 or k141_129_35 or k141_148_86

76. Cardiolipin hydrolase (periplasm, n-C18:1)
   Cardiolipin (tetraoctadec-11-enoyl, n-C18:1) + H2O -> H+ + 1,2-dioctadec-11-enoyl-sn-glycerol 3-phosphate + Phosphatidylglycerol (dioctadec-11-enoyl, n-C18:1)  (periplasm)

77. Phosphatidate phosphatase (periplasmic, n-C18:1)
   H2O + 1,2-dioctadec-11-enoyl-sn-glycerol 3-phosphate -> 1,2-Diacyl-sn-glycerol (dioctadec-11-enoyl, n-C18:1) + Phosphate  (periplasm)

78. Phospholipase A1  phosphatidylglycerol  n C181   periplasm
   H2O + Phosphatidylglycerol (dioctadec-11-enoyl, n-C18:1) -> 2-Acyl-sn-glycero-3-phosphoglycerol (n-C18:1) + H+ + Vaccenic acid  (periplasm)

79. Phosphatidylglycerol phosphate phosphatase (periplasm, n-C14:1)
   H2O + Phosphatidylglycerophosphate (ditetradec-7-enoyl, n-C14:1) -> Phosphatidylglycerol (ditetradec-7-enoyl, n-C14:1) + Phosphate  (periplasm)

80. Phospholipase A1 (phosphatidylglycerol, n-C14:1) (periplasm)
   H2O + Phosphatidylglycerol (ditetradec-7-enoyl, n-C14:1) -> 2-Acyl-sn-glycero-3-phosphoglycerol (n-C14:1) + H+ + Tetradecenoate (n-C14:1)  (periplasm)

81. Phosphatidylglycerol phosphate phosphatase (periplasm, n-C16:0), EC 3.1.3.27
   H2O + Phosphatidylglycerophosphate (dihexadecanoyl, n-C16:0) -> Phosphatidylglycerol (dihexadecanoyl, n-C16:0) + Phosphate  (periplasm)

82. Phosphatidylglycerol phosphate phosphatase (periplasm, n-C16:1), EC 3.1.3.27
   H2O + Phosphatidylglycerophosphate (dihexadec-9-enoyl, n-C16:1) -> Phosphatidylglycerol (dihexadec-9-enoyl, n-C16:1) + Phosphate  (periplasm)

83. Phospholipase A1 (phosphatidylglycerol, n-C16:1) (periplasm)
   H2O + Phosphatidylglycerol (dihexadec-9-enoyl, n-C16:1) -> 2-Acyl-sn-glycero-3-phosphoglycerol (n-C16:1) + H+ + Hexadecenoate (n-C16:1)  (periplasm)

84. Phosphatidylglycerol phosphate phosphatase (periplasm, n-C18:0), EC 3.1.3.27
   H2O + Phosphatidylglycerophosphate (dioctadecanoyl, n-C18:0) -> Phosphatidylglycerol (dioctadecanoyl, n-C18:0) + Phosphate  (periplasm)

85. Phosphatidylglycerol phosphate phosphatase (periplasm, n-C18:1), EC 3.1.3.27
   H2O + Phosphatidylglycerophosphate (dioctadec-11-enoyl, n-C18:1) -> Phosphatidylglycerol (dioctadec-11-enoyl, n-C18:1) + Phosphate  (periplasm)

86. Phospholipase A1 (phosphatidate, n-C14:1) (periplasm), EC 3.1.1.32
   H2O + 1,2-ditetradec-7-enoyl-sn-glycerol 3-phosphate -> 2-tetradec-7-enoyl-sn-glycerol 3-phosphate + Tetradecenoate (n-C14:1)  (periplasm)

87. Phospholipase A1 (phosphatidate, n-C16:1) (periplasm)
   H2O + 1,2-dihexadec-9-enoyl-sn-glycerol 3-phosphate -> 2-hexadec-9-enoyl-sn-glycerol 3-phosphate + Hexadecenoate (n-C16:1)  (periplasm)

88. Phospholipase A1 (phosphatidylethanolamine, n-C12:0) (periplasm)
   H2O + Phosphatidylethanolamine (didodecanoyl, n-C12:0) -> 2-Acyl-sn-glycero-3-phosphoethanolamine (n-C12:0) + Dodecanoate (n-C12:0) + H+  (periplasm)

89. Phospholipase A1 (phosphatidylethanolamine, n-C14:0) (periplasm)
   H2O + Phosphatidylethanolamine (ditetradecanoyl, n-C14:0) -> 2-Acyl-sn-glycero-3-phosphoethanolamine (n-C14:0) + H+ + Tetradecanoate (n-C14:0)  (periplasm)

90. Phospholipase A1 (phosphatidylethanolamine, n-C14:1) (periplasm)
   H2O + Phosphatidylethanolamine (ditetradec-7-enoyl, n-C14:1) -> 2-Acyl-sn-glycero-3-phosphoethanolamine (n-C14:1) + H+ + Tetradecenoate (n-C14:1)  (periplasm)

91. Phospholipase A1 (phosphatidylethanolamine, n-C16:1) (periplasm)
   H2O + Phosphatidylethanolamine (dihexadec-9enoyl, n-C16:1) -> 2-Acyl-sn-glycero-3-phosphoethanolamine (n-C16:1) + H+ + Hexadecenoate (n-C16:1)  (periplasm)

92. Phospholipase A1 (phosphatidylethanolamine, n-C18:1) (periplasm)
   H2O + Phosphatidylethanolamine (dioctadec-11-enoyl, n-C18:1) -> 2-Acyl-sn-glycero-3-phosphoethanolamine (n-C18:1) + H+ + Octadecenoate (n-C18:1)  (periplasm)

93. Phospholipase A2 (phosphatidate, n-C12:0) (periplasm), EC 3.1.1.4
   H2O + 1,2-didodecanoyl-sn-glycerol 3-phosphate -> 1-dodecanoyl-sn-glycerol 3-phosphate + Dodecanoate (n-C12:0) + H+  (periplasm)

94. Lysophospholipase L1 (2-acylglycerophosphotidate, n-C12:0) (periplasm), EC 3.1.1.5
   1-dodecanoyl-sn-glycerol 3-phosphate + H2O -> Dodecanoate (n-C12:0) + Glycerol 3-phosphate + H+  (periplasm)

Genes: k141_112_21, k141_91_49, k141_32_51, k141_106_48, k141_49_16, k141_59_36, k141_80_26, k141_107_2, k141_129_34, k141_129_35, k141_148_86, k141_22_35, k141_31_30, k141_24_38, k141_80_63, k141_106_38, k141_58_18, k141_130_62

Subsystem: Glycerophospholipid metabolism